One subsystem of Acinetobacter_sp._ADP1_SEED_model (yw595/SEED), a genome-scale metabolic model of Acinetobacter baylyi ADP1: 3 reactions and 6 genes.

1. ATP:acetate phosphotransferase, EC 2.7.2.15
   ATP + Acetate + H+ ⇌ ADP + Acetylphosphate  (cytosol)
   Genes: peg.28

2. Ethanol:NAD+ oxidoreductase, EC 1.1.1.1
   NAD + Ethanol ⇌ NADH + H+ + Acetaldehyde  (cytosol)
   Genes: (peg.1860) or (peg.1922) or (peg.3023) or (peg.3263)

3. Orthophosphate:oxaloacetate carboxyl-lyase (phosphorylating), EC 4.1.1.31
   Phosphate + Oxaloacetate + 2 H+ ⇌ H2O + CO2 + Phosphoenolpyruvate  (cytosol)
   Genes: peg.3276

Subsystem: Fermentations: Mixed acid